Pathway: Metabolic pathways - Corynebacterium crudilactis (part 6 of 6)
KEGG pathway ccjz01100
Organism: Corynebacterium crudilactis (Prokaryotes > Bacteria > Actinomycetota > Corynebacterium)
Projected from a reference pathway through KEGG orthologs, so not all of it need apply to this organism.

Further reactions
* 4a-Hydroxytetrahydrobiopterin <=> Dihydrobiopterin. 4a-Hydroxytetrahydrobiopterin <=> Dihydrobiopterin + H2O (R04734, EC 4.2.1.96). Catalysed by 4a-hydroxytetrahydrobiopterin dehydratase: ccrud_02415.
* Tetrahydrobiopterin <=> 7,8-Dihydrobiopterin. Tetrahydrobiopterin + NADP+ <=> 7,8-Dihydrobiopterin + NADPH + H+ (R11765, EC 1.5.1.3). Catalysed by dihydrofolate reductase: ccrud_04155, ccrud_14595.
* Naringenin <=> Naringenin 7-O-beta-D-glucoside. Naringenin 7-O-beta-D-glucoside + H2O <=> Naringenin + beta-D-Glucose (R13081, EC 3.2.1.21). Catalysed by beta-glucosidase: ccrud_01650.
* (S)-4-Hydroxymandelonitrile <=> Dhurrin. Dhurrin + H2O <=> (S)-4-Hydroxymandelonitrile + beta-D-Glucose (R10035, EC 3.2.1.21). Catalysed by beta-glucosidase: ccrud_01650.
* Reduced FMN <=> FMN. Reduced FMN + NADP+ <=> FMN + NADPH + H+ (R05706, EC 1.5.1.38). Catalysed by FMN reductase: ccrud_07955.
* Trimethylamine <=> Trimethylamine N-oxide. Trimethylamine + NADPH + H+ + Oxygen <=> Trimethylamine N-oxide + NADP+ + H2O (R05623, EC 1.14.13.148). Catalysed by trimethylamine monooxygenase: ccrud_05510.
* 5-Oxoproline <=> L-Glutamate. ATP + 5-Oxoproline + 2 H2O <=> ADP + Orthophosphate + L-Glutamate (R00251, EC 3.5.2.9). Catalysed by 5-oxoprolinase (ATP-hydrolysing) subunit A: ccrud_04935.
* Propanoate <=> Propanoyl phosphate. ATP + Propanoate <=> ADP + Propanoyl phosphate (R01353, EC 2.7.2.1). Catalysed by acetate kinase: ccrud_12430.
* D-Tagatose 6-phosphate <=> D-Tagatose 1,6-bisphosphate. D-Tagatose 6-phosphate + ATP <=> D-Tagatose 1,6-bisphosphate + ADP (R03236, EC 2.7.1.11). Catalysed by ATP-dependent phosphofructokinase / diphosphate-dependent phosphofructokinase: ccrud_06010.
* myo-Inositol 4-phosphate <=> myo-Inositol. myo-Inositol 4-phosphate + H2O <=> myo-Inositol + Orthophosphate (R01186, EC 3.1.3.25). Catalysed by myo-inositol-1(or 4)-monophosphatase: ccrud_08220, ccrud_09160.
* 4-Aminobutyraldehyde <=> 4-Aminobutanoate. 4-Aminobutyraldehyde + NADP+ + H2O <=> 4-Aminobutanoate + NADPH + H+ (R01986, EC 1.2.1.3). Catalysed by aldehyde dehydrogenase (NAD+): ccrud_02785, ccrud_11055.
* 4-Aminobutyraldehyde <=> 4-Aminobutanoate. 4-Aminobutyraldehyde + NAD+ + H2O <=> 4-Aminobutanoate + NADH + H+ (R02549, EC 1.2.1.3). Catalysed by aldehyde dehydrogenase (NAD+): ccrud_02785, ccrud_11055.
* 3,4-Dihydroxymandelaldehyde <=> 3,4-Dihydroxyphenylethyleneglycol. 3,4-Dihydroxyphenylethyleneglycol + NAD+ <=> 3,4-Dihydroxymandelaldehyde + NADH + H+ (R04880, EC 1.1.1.1). Catalysed by alcohol dehydrogenase, propanol-preferring: ccrud_12620.
* L-Glutamate 5-semialdehyde <=> L-Glutamate. L-Glutamate 5-semialdehyde + NAD+ + H2O <=> L-Glutamate + NADH + H+ (R00245, EC 1.2.1.88). Catalysed by RHH-type transcriptional regulator, proline utilization regulon repressor / proline dehydrogenase / delta 1-pyrroline-5-carboxylate dehydrogenase: ccrud_00560.
* 3'-Phosphoadenylyl sulfate <=> Adenylyl sulfate. 3'-Phosphoadenylyl sulfate + H2O <=> Adenylyl sulfate + Orthophosphate (R00508, EC 3.1.3.7). Catalysed by 3'(2'), 5'-bisphosphate nucleotidase: ccrud_04165; bifunctional oligoribonuclease and PAP phosphatase NrnA: ccrud_08610.
* UDP-L-arabinose <=> UDP-L-arabinofuranose (R09009, EC 5.4.99.9). Catalysed by UDP-galactopyranose mutase: ccrud_13145.
* Raffinose <=> Melibiose. Raffinose + H2O <=> Melibiose + D-Fructose (R02410, EC 3.2.1.26). Catalysed by beta-fructofuranosidase: ccrud_05385, ccrud_11920.
* Stachyose <=> D-Gal alpha 1->6D-Gal alpha 1->6D-Glucose. Stachyose + H2O <=> D-Gal alpha 1->6D-Gal alpha 1->6D-Glucose + D-Fructose (R03635, EC 3.2.1.26). Catalysed by beta-fructofuranosidase: ccrud_05385, ccrud_11920.
* sn-Glycerol 3-phosphate <=> Glycerol. sn-Glycerol 3-phosphate + H2O <=> Glycerol + Orthophosphate (R00841, EC 3.1.3.21). Catalysed by glycerol-1-phosphatase: ccrud_06765.
* sn-Glycerol 3-phosphate <=> Glycerone phosphate. sn-Glycerol 3-phosphate + NAD+ <=> Glycerone phosphate + NADH + H+ (R00842, EC 1.1.1.94). Catalysed by glycerol-3-phosphate dehydrogenase (NAD(P)+): ccrud_06440.
* sn-Glycerol 3-phosphate <=> Glycerone phosphate. sn-Glycerol 3-phosphate + NADP+ <=> Glycerone phosphate + NADPH + H+ (R00844, EC 1.1.1.94). Catalysed by glycerol-3-phosphate dehydrogenase (NAD(P)+): ccrud_06440.
* sn-Glycerol 3-phosphate <=> Glycerol. ATP + Glycerol <=> ADP + sn-Glycerol 3-phosphate (R00847, EC 2.7.1.30). Catalysed by glycerol kinase: ccrud_13155.
* sn-Glycerol 3-phosphate <=> Glycerone phosphate. sn-Glycerol 3-phosphate + FAD <=> Glycerone phosphate + FADH2 (R00848, EC 1.1.5.3). Catalysed by glycerol-3-phosphate dehydrogenase: ccrud_07960.
* N-Acetyl-D-glucosamine 6-phosphate <=> D-Glucosamine 6-phosphate. N-Acetyl-D-glucosamine 6-phosphate + H2O <=> D-Glucosamine 6-phosphate + Acetate (R02059, EC 3.5.1.25). Catalysed by N-acetylglucosamine-6-phosphate deacetylase: ccrud_11930.
* N-Acetyl-D-glucosamine 6-phosphate <=> N-Acetyl-D-mannosamine 6-phosphate (R02087, EC 5.1.3.9). Catalysed by N-acylglucosamine-6-phosphate 2-epimerase: ccrud_11945.
* CDP-diacylglycerol <=> Phosphatidylglycerophosphate. CDP-diacylglycerol + sn-Glycerol 3-phosphate <=> CMP + Phosphatidylglycerophosphate (R01801, EC 2.7.8.5). Catalysed by CDP-diacylglycerol---glycerol-3-phosphate 3-phosphatidyltransferase: ccrud_08070, ccrud_08490.
* Cardiolipin <=> Phosphatidylglycerol. 2 Phosphatidylglycerol <=> Cardiolipin + Glycerol (R07390, EC 2.7.8.-). Catalysed by cardiolipin synthase A/B: ccrud_12380.
* D-Glucose 6-phosphate <=> D-Glucose. ATP + D-Glucose <=> ADP + D-Glucose 6-phosphate (R00299, EC 2.7.1.2). Catalysed by glucokinase: ccrud_09580, ccrud_11940.
* D-Glucose 6-phosphate <=> D-Fructose 6-phosphate (R00771, EC 5.3.1.9). Catalysed by glucose-6-phosphate isomerase: ccrud_04200.
* D-Glucose 6-phosphate <=> 1D-myo-Inositol 3-phosphate (R07324, EC 5.5.1.4). Catalysed by myo-inositol-1-phosphate synthase: ccrud_13545.
* Glutathione <=> Cys-Gly. Glutathione + H2O <=> Cys-Gly + L-Glutamate (R00494, EC 3.4.19.13). Catalysed by gamma-glutamyltranspeptidase / glutathione hydrolase: ccrud_04735.
* Cys-Gly <=> Glycine + L-Cysteine. Cys-Gly + H2O <=> L-Cysteine + Glycine (R00899, EC 3.4.11.1, 3.4.11.2). Catalysed by leucyl aminopeptidase: ccrud_09705; aminopeptidase N: ccrud_10780.
* Glutathione <=> (5-L-Glutamyl)-L-amino acid. Glutathione + L-Amino acid <=> Cys-Gly + (5-L-Glutamyl)-L-amino acid (R01262, EC 2.3.2.2). Catalysed by gamma-glutamyltranspeptidase / glutathione hydrolase: ccrud_04735.
* R-S-Glutathione <=> R-S-Cysteinylglycine. R-S-Glutathione + H2O <=> R-S-Cysteinylglycine + L-Glutamate (R03916, EC 2.3.2.2). Catalysed by gamma-glutamyltranspeptidase / glutathione hydrolase: ccrud_04735.
* R-S-Cysteinylglycine <=> S-Substituted L-cysteine. R-S-Cysteinylglycine + H2O <=> S-Substituted L-cysteine + Glycine (R04951, EC 3.4.11.1, 3.4.11.2). Catalysed by leucyl aminopeptidase: ccrud_09705; aminopeptidase N: ccrud_10780.
* Glutathione disulfide <=> Glutathione. Hydrogen peroxide + 2 Glutathione <=> Glutathione disulfide + 2 H2O (R00274, EC 1.11.1.9). Catalysed by glutathione peroxidase: ccrud_11685.
* (R)-2,3-Dihydroxypropane-1-sulfonate <=> (2R)-3-Sulfolactate. (R)-2,3-Dihydroxypropane-1-sulfonate + 2 NAD+ + H2O <=> (2R)-3-Sulfolactate + 2 NADH + 2 H+ (R09545, EC 1.1.1.308). Catalysed by sulfopropanediol 3-dehydrogenase: ccrud_10815, ccrud_10880.
* Nitroalkane <=> Nitrite. Ethylnitronate + Oxygen + Reduced FMN <=> Acetaldehyde + Nitrite + FMN + H2O (R00025, EC 1.13.12.16). Catalysed by nitronate monooxygenase: ccrud_04630.
* (R)-Malate <=> Pyruvate. (R)-Malate + NAD+ <=> Pyruvate + CO2 + NADH + H+ (R00215, EC 1.1.1.83). Catalysed by tartrate dehydrogenase/decarboxylase / D-malate dehydrogenase: ccrud_08145.
* L-Asparagine <=> L-Aspartate. L-Asparagine + H2O <=> L-Aspartate + Ammonia (R00485, EC 3.5.1.1). Catalysed by L-asparaginase: ccrud_09380.
* L-Asparagine <=> L-Aspartate. ATP + L-Aspartate + L-Glutamine + H2O <=> AMP + Diphosphate + L-Asparagine + L-Glutamate (R00578, EC 6.3.5.4). Catalysed by asparagine synthase (glutamine-hydrolysing): ccrud_09635.
* ITP <=> IMP. ITP + H2O <=> IMP + Diphosphate (R00720, EC 3.6.1.66). Catalysed by XTP/dITP diphosphohydrolase: ccrud_11255.
* ITP <=> IDP. ATP + IDP <=> ADP + ITP (R00722, EC 2.7.4.6). Catalysed by nucleoside-diphosphate kinase: ccrud_10535.
* Ethanol <=> Acetaldehyde. Ethanol + NADP+ <=> Acetaldehyde + NADPH + H+ (R00746, EC 1.1.1.2). Catalysed by alcohol dehydrogenase (NADP+): ccrud_01705.
* Ethanol <=> Acetaldehyde. Ethanol + NAD+ <=> Acetaldehyde + NADH + H+ (R00754, EC 1.1.1.1). Catalysed by alcohol dehydrogenase, propanol-preferring: ccrud_12620.
* Mannitol <=> D-Fructose. Mannitol + NAD+ <=> D-Fructose + NADH + H+ (R00868, EC 1.1.1.67). Catalysed by mannitol 2-dehydrogenase: ccrud_00610.
* Dolichyl phosphate D-mannose <=> GDP-mannose + Dolichyl phosphate. GDP-mannose + Dolichyl phosphate <=> GDP + Dolichyl phosphate D-mannose (R01009, EC 2.4.1.83). Catalysed by dolichol-phosphate mannosyltransferase: ccrud_07170.
* D-Ribose <=> D-Ribose 5-phosphate. ATP + D-Ribose <=> ADP + D-Ribose 5-phosphate (R01051, EC 2.7.1.15). Catalysed by ribokinase: ccrud_10320.
* O-Acetyl-L-homoserine <=> L-Homocysteine. O-Acetyl-L-homoserine + Hydrogen sulfide <=> L-Homocysteine + Acetate (R01287, EC 2.5.1.49). Catalysed by O-acetylhomoserine (thiol)-lyase: ccrud_03285.
* Cob(I)alamin <=> Cobamide coenzyme. ATP + Cob(I)alamin <=> Triphosphate + Cobamide coenzyme (R01492, EC 2.5.1.17). Catalysed by cob(I)alamin adenosyltransferase: ccrud_11505.
* Deoxycytidine <=> dCMP. dCMP + H2O <=> Deoxycytidine + Orthophosphate (R01664, EC 3.1.3.5). Catalysed by 5'-nucleotidase: ccrud_00095, ccrud_01700; 5'-nucleotidase: ccrud_09935.
* (R)-S-Lactoylglutathione <=> (R)-Lactate. (R)-S-Lactoylglutathione + H2O <=> Glutathione + (R)-Lactate (R01736, EC 3.1.2.6). Catalysed by hydroxyacylglutathione hydrolase: ccrud_00265, ccrud_07970.
* O-Acetyl-L-homoserine <=> L-Homoserine. Acetyl-CoA + L-Homoserine <=> CoA + O-Acetyl-L-homoserine (R01776, EC 2.3.1.31). Catalysed by homoserine O-acetyltransferase/O-succinyltransferase: ccrud_03280.
* Quinate <=> 3-Dehydroquinate. Quinate + NAD+ <=> 3-Dehydroquinate + NADH + H+ (R01872, EC 1.1.1.24). Catalysed by quinate/shikimate dehydrogenase (NAD+): ccrud_02210.
* O-Acetyl-L-homoserine <=> L-Homocysteine. O-Acetyl-L-homoserine + Thiosulfate + Thioredoxin + H+ <=> L-Homocysteine + Sulfite + Thioredoxin disulfide + Acetate (R02026). Catalysed by cystathionine gamma-synthase: ccrud_10955; O-acetylhomoserine (thiol)-lyase: ccrud_03285.
* Imidazole-4-acetaldehyde <=> Imidazole-4-acetate. Imidazole-4-acetaldehyde + NAD+ + H2O <=> Imidazole-4-acetate + NADH + H+ (R04065, EC 1.2.1.3). Catalysed by aldehyde dehydrogenase (NAD+): ccrud_02785, ccrud_11055.
* D-Mannitol 1-phosphate <=> D-Fructose 6-phosphate. D-Mannitol 1-phosphate + NAD+ <=> D-Fructose 6-phosphate + NADH + H+ (R00758, EC 1.1.1.17). Catalysed by mannitol-1-phosphate 5-dehydrogenase: ccrud_10010.
* Nicotinamide-beta-riboside <=> Nicotinamide D-ribonucleotide. Nicotinamide D-ribonucleotide + H2O <=> Nicotinamide-beta-riboside + Orthophosphate (R02323, EC 3.1.3.5). Catalysed by 5'-nucleotidase: ccrud_00095, ccrud_01700; 5'-nucleotidase: ccrud_09935.
* Nicotinamide D-ribonucleotide <=> NAD+. NAD+ + H2O <=> AMP + Nicotinamide D-ribonucleotide (R00103, EC 3.6.1.22). Catalysed by NAD+ diphosphatase: ccrud_03790.
* Nicotinamide D-ribonucleotide <=> NAD+. ATP + Nicotinamide D-ribonucleotide <=> Diphosphate + NAD+ (R00137, EC 2.7.7.18). Catalysed by nicotinate-nucleotide adenylyltransferase: ccrud_10455.
* Nicotinamide D-ribonucleotide <=> Nicotinate D-ribonucleotide. Nicotinamide D-ribonucleotide + H2O <=> Nicotinate D-ribonucleotide + Ammonia (R02322, EC 3.5.1.42). Catalysed by nicotinamide-nucleotide amidase: ccrud_08485.
* Deoxyuridine <=> dUMP. dUMP + H2O <=> Deoxyuridine + Orthophosphate (R02102, EC 3.1.3.5). Catalysed by 5'-nucleotidase: ccrud_00095, ccrud_01700; 5'-nucleotidase: ccrud_09935.
* Mannitol <=> D-Mannitol 1-phosphate. Protein N(pi)-phospho-L-histidine + Mannitol <=> Protein histidine + D-Mannitol 1-phosphate (R02704, EC 2.7.1.197). Catalysed by mannitol PTS system EIICBA or EIICB component: ccrud_10015.
* beta-D-Fructose 6-phosphate <=> alpha-D-Glucose 6-phosphate. alpha-D-Glucose 6-phosphate <=> beta-D-Fructose 6-phosphate (R02740, EC 5.3.1.9). Catalysed by glucose-6-phosphate isomerase: ccrud_04200.
* 2-Deoxy-D-ribose 5-phosphate <=> D-Glyceraldehyde 3-phosphate. 2-Deoxy-D-ribose 5-phosphate <=> D-Glyceraldehyde 3-phosphate + Acetaldehyde (R01066, EC 4.1.2.4). Catalysed by deoxyribose-phosphate aldolase: ccrud_02060.
* 2-Deoxy-D-ribose 5-phosphate <=> Deoxyribose. 2-Deoxy-D-ribose 5-phosphate + ADP <=> Deoxyribose + ATP (R02750, EC 2.7.1.15). Catalysed by ribokinase: ccrud_10320.
* 3-Oxoacyl-[acyl-carrier protein] <=> (3R)-3-Hydroxyacyl-[acyl-carrier protein]. (3R)-3-Hydroxyacyl-[acyl-carrier protein] + NADP+ <=> 3-Oxoacyl-[acyl-carrier protein] + NADPH + H+ (R02767, EC 1.1.1.100). Catalysed by 3-oxoacyl-[acyl-carrier protein] reductase: ccrud_00430, ccrud_03540, ccrud_12890.
* UDP-N-acetylmuramoyl-L-alanine <=> UDP-N-acetylmuramoyl-L-alanyl-D-glutamate. ATP + UDP-N-acetylmuramoyl-L-alanine + D-Glutamate <=> ADP + Orthophosphate + UDP-N-acetylmuramoyl-L-alanyl-D-glutamate (R02783, EC 6.3.2.9). Catalysed by UDP-N-acetylmuramoylalanine--D-glutamate ligase: ccrud_09460.
* UDP-N-acetylmuramoyl-L-alanyl-gamma-D-glutamyl-L-lysine <=> UDPMurNAc(oyl-L-Ala-D-gamma-Glu-L-Lys-D-Ala-D-Ala). ATP + UDP-N-acetylmuramoyl-L-alanyl-gamma-D-glutamyl-L-lysine + D-Alanyl-D-alanine <=> ADP + Orthophosphate + UDPMurNAc(oyl-L-Ala-D-gamma-Glu-L-Lys-D-Ala-D-Ala) (R04573, EC 6.3.2.10). Catalysed by UDP-N-acetylmuramoyl-tripeptide--D-alanyl-D-alanine ligase: ccrud_09470.
* UDPMurNAc(oyl-L-Ala-D-gamma-Glu-L-Lys-D-Ala-D-Ala) <=> MurAc(oyl-L-Ala-D-gamma-Glu-L-Lys-D-Ala-D-Ala)-diphospho-undecaprenol. UDPMurNAc(oyl-L-Ala-D-gamma-Glu-L-Lys-D-Ala-D-Ala) + di-trans,poly-cis-Undecaprenyl phosphate <=> UMP + MurAc(oyl-L-Ala-D-gamma-Glu-L-Lys-D-Ala-D-Ala)-diphospho-undecaprenol (R05629, EC 2.7.8.13). Catalysed by phospho-N-acetylmuramoyl-pentapeptide-transferase: ccrud_09465.
* MurAc(oyl-L-Ala-D-gamma-Glu-L-Lys-D-Ala-D-Ala)-diphospho-undecaprenol <=> Undecaprenyl-diphospho-N-acetylmuramoyl-(N-acetylglucosamine)-L-alanyl-gamma-D-glutamyl-L-lysyl-D-alanyl-D-alanine. MurAc(oyl-L-Ala-D-gamma-Glu-L-Lys-D-Ala-D-Ala)-diphospho-undecaprenol + UDP-N-acetyl-alpha-D-glucosamine <=> Undecaprenyl-diphospho-N-acetylmuramoyl-(N-acetylglucosamine)-L-alanyl-gamma-D-glutamyl-L-lysyl-D-alanyl-D-alanine + UDP (R05662, EC 2.4.1.227). Catalysed by UDP-N-acetylglucosamine--N-acetylmuramyl-(pentapeptide) pyrophosphoryl-undecaprenol N-acetylglucosamine transferase: ccrud_09450.
* Undecaprenyl-diphospho-N-acetylmuramoyl-(N-acetylglucosamine)-L-alanyl-gamma-D-glutamyl-L-lysyl-D-alanyl-D-alanine <=> Undecaprenyl-diphospho-N-acetylmuramoyl-(N-acetylglucosamine)-L-alanyl-D-isoglutaminyl-L-lysyl-D-alanyl-D-alanine. ATP + Undecaprenyl-diphospho-N-acetylmuramoyl-(N-acetylglucosamine)-L-alanyl-gamma-D-glutamyl-L-lysyl-D-alanyl-D-alanine + Ammonia <=> ADP + Orthophosphate + Undecaprenyl-diphospho-N-acetylmuramoyl-(N-acetylglucosamine)-L-alanyl-D-isoglutaminyl-L-lysyl-D-alanyl-D-alanine (R05030, EC 6.3.5.13). Catalysed by lipid II isoglutaminyl synthase (glutamine-hydrolysing): ccrud_01305; lipid II isoglutaminyl synthase (glutamine-hydrolysing): ccrud_01310.
* XTP <=> Xanthosine 5'-phosphate. XTP + H2O <=> Xanthosine 5'-phosphate + Diphosphate (R02720, EC 3.6.1.66). Catalysed by XTP/dITP diphosphohydrolase: ccrud_11255.
* Pantetheine <=> Pantetheine 4'-phosphate. ATP + Pantetheine <=> ADP + Pantetheine 4'-phosphate (R02971, EC 2.7.1.33). Catalysed by type I pantothenate kinase: ccrud_04890.
* 3-Mercaptolactate <=> Mercaptopyruvate. 3-Mercaptolactate + NAD+ <=> Mercaptopyruvate + NADH + H+ (R03104, EC 1.1.1.27). Catalysed by L-lactate dehydrogenase: ccrud_13265.
* UDP-N-acetylmuramoyl-L-alanine <=> UDP-N-acetylmuramate. ATP + UDP-N-acetylmuramate + L-Alanine <=> ADP + Orthophosphate + UDP-N-acetylmuramoyl-L-alanine (R03193, EC 6.3.2.8). Catalysed by UDP-N-acetylmuramate--alanine ligase: ccrud_09445.
* O-Acetyl-L-homoserine <=> L-Cystathionine. O-Acetyl-L-homoserine + L-Cysteine <=> L-Cystathionine + Acetate (R03217, EC 2.5.1.48). Catalysed by cystathionine gamma-synthase: ccrud_10955.
* 4-Trimethylammoniobutanal <=> 4-Trimethylammoniobutanoate. 4-Trimethylammoniobutanal + NAD+ + H2O <=> 4-Trimethylammoniobutanoate + NADH + H+ (R03283, EC 1.2.1.3). Catalysed by aldehyde dehydrogenase (NAD+): ccrud_02785, ccrud_11055.
* 2-Carboxy-2,5-dihydro-5-oxofuran-2-acetate <=> 3-Carboxy-cis,cis-muconate (R03307, EC 5.5.1.2). Catalysed by 3-carboxy-cis,cis-muconate cycloisomerase: ccrud_00965, ccrud_08910, ccrud_10665.
* 3-Carboxy-cis,cis-muconate <=> 3,4-Dihydroxybenzoate. 3,4-Dihydroxybenzoate + Oxygen <=> 3-Carboxy-cis,cis-muconate (R01631, EC 1.13.11.3). Catalysed by protocatechuate 3,4-dioxygenase, alpha subunit: ccrud_10670; protocatechuate 3,4-dioxygenase, beta subunit: ccrud_10675.
* 2-Carboxy-2,5-dihydro-5-oxofuran-2-acetate <=> 2-Oxo-2,3-dihydrofuran-5-acetate. 2-Carboxy-2,5-dihydro-5-oxofuran-2-acetate <=> 2-Oxo-2,3-dihydrofuran-5-acetate + CO2 (R03470, EC 4.1.1.44). Catalysed by 4-carboxymuconolactone decarboxylase: ccrud_06365, ccrud_10660.
* Carbamate <=> Carbamoyl phosphate. ATP + Carbamate <=> ADP + Carbamoyl phosphate (R01395, EC 6.3.5.5). Catalysed by carbamoyl-phosphate synthase large subunit: ccrud_01850, ccrud_07775; carbamoyl-phosphate synthase small subunit: ccrud_07780.
* D-Allose 6-phosphate <=> D-Allulose 6-phosphate (R09030, EC 5.3.1.6). Catalysed by ribose 5-phosphate isomerase B: ccrud_04435, ccrud_10770.
* L-Selenocysteine <=> L-Alanine + Hydrogen selenide. L-Selenocysteine + Reduced acceptor <=> Hydrogen selenide + L-Alanine + Acceptor (R03599, EC 4.4.1.16). Catalysed by cysteine desulfurase / selenocysteine lyase: ccrud_07555.
* Phylloquinone <=> Phylloquinol. Phylloquinone + NADH + H+ <=> Phylloquinol + NAD+ (R03816, EC 1.6.5.2). Catalysed by NAD(P)H dehydrogenase (quinone): ccrud_06580.
* Glutaminyl-tRNA <=> L-Glutamyl-tRNA(Gln). Glutaminyl-tRNA + L-Glutamate + Orthophosphate + ADP <=> L-Glutamyl-tRNA(Gln) + L-Glutamine + ATP + H2O (R03905, EC 6.3.5.7). Catalysed by aspartyl-tRNA(Asn)/glutamyl-tRNA(Gln) amidotransferase subunit A: ccrud_05995; aspartyl-tRNA(Asn)/glutamyl-tRNA(Gln) amidotransferase subunit B: ccrud_06050; aspartyl-tRNA(Asn)/glutamyl-tRNA(Gln) amidotransferase subunit C: ccrud_05990.
* 4-Hydroxyphenylethanol <=> 4-Hydroxyphenylacetaldehyde. 4-Hydroxyphenylethanol + NAD+ <=> 4-Hydroxyphenylacetaldehyde + NADH + H+ (R04304, EC 1.1.1.90). Catalysed by aryl-alcohol dehydrogenase: ccrud_11060.
* Phenylpropanoate <=> cis-3-(Carboxy-ethyl)-3,5-cyclo-hexadiene-1,2-diol. Phenylpropanoate + Oxygen + NADH + H+ <=> cis-3-(Carboxy-ethyl)-3,5-cyclo-hexadiene-1,2-diol + NAD+ (R06782, EC 1.14.12.19). Catalysed by 3-phenylpropionate/trans-cinnamate dioxygenase ferredoxin reductase component: ccrud_02795, ccrud_12210.
* 5-Hydroxyindoleacetaldehyde <=> 5-Hydroxyindoleacetate. 5-Hydroxyindoleacetaldehyde + NAD+ + H2O <=> 5-Hydroxyindoleacetate + H+ + NADH (R04903, EC 1.2.1.3). Catalysed by aldehyde dehydrogenase (NAD+): ccrud_02785, ccrud_11055.
* L-Selenocysteine <=> L-Selenocystathionine. O-Phosphorylhomoserine + L-Selenocysteine <=> L-Selenocystathionine + Orthophosphate (R04944, EC 2.5.1.48). Catalysed by cystathionine gamma-synthase: ccrud_10955.
* L-Selenocystathionine <=> Selenohomocysteine. L-Selenocystathionine + H2O <=> Selenohomocysteine + Ammonia + Pyruvate (R04941, EC 4.4.1.13). Catalysed by cysteine-S-conjugate beta-lyase: ccrud_10195.
* Selenohomocysteine <=> L-Selenomethionine. Selenohomocysteine + 5-Methyltetrahydropteroyltri-L-glutamate <=> L-Selenomethionine + Tetrahydropteroyltri-L-glutamate (R09365, EC 2.1.1.13, 2.1.1.14). Catalysed by 5-methyltetrahydrofolate--homocysteine methyltransferase: ccrud_07315; 5-methyltetrahydropteroyltriglutamate--homocysteine methyltransferase: ccrud_05500, ccrud_09310.
* L-Selenomethionine <=> Selenomethionyl-tRNA(Met). ATP + L-Selenomethionine + tRNA(Met) <=> AMP + Diphosphate + Selenomethionyl-tRNA(Met) (R04773, EC 6.1.1.10). Catalysed by methionyl-tRNA synthetase: ccrud_04410.
* L-Selenocysteine <=> L-Selenocystathionine. O-Succinyl-L-homoserine + L-Selenocysteine <=> L-Selenocystathionine + Succinate (R04946, EC 2.5.1.48). Catalysed by cystathionine gamma-synthase: ccrud_10955.
* trans-3-Chloroacrylic acid <=> trans-3-Chloroallyl aldehyde. trans-3-Chloroallyl aldehyde + H2O <=> trans-3-Chloroacrylic acid + 2 H+ (R05237, EC 1.2.1.3). Catalysed by aldehyde dehydrogenase (NAD+): ccrud_02785, ccrud_11055.
* trans-3-Chloroallyl aldehyde <=> trans-3-Chloro-2-propene-1-ol. trans-3-Chloro-2-propene-1-ol + NAD+ <=> trans-3-Chloroallyl aldehyde + NADH + H+ (R05233, EC 1.1.1.1). Catalysed by alcohol dehydrogenase, propanol-preferring: ccrud_12620.
* cis-3-Chloroacrylic acid <=> cis-3-Chloroallyl aldehyde. cis-3-Chloroallyl aldehyde + H2O <=> cis-3-Chloroacrylic acid + 2 H+ (R05238, EC 1.2.1.3). Catalysed by aldehyde dehydrogenase (NAD+): ccrud_02785, ccrud_11055.
* cis-3-Chloroallyl aldehyde <=> cis-3-Chloro-2-propene-1-ol. cis-3-Chloro-2-propene-1-ol + NAD+ <=> cis-3-Chloroallyl aldehyde + NADH + H+ (R05234, EC 1.1.1.1). Catalysed by alcohol dehydrogenase, propanol-preferring: ccrud_12620.
* Chloroacetic acid <=> Chloroacetaldehyde. Chloroacetaldehyde + NAD+ + H2O <=> Chloroacetic acid + NADH + H+ (R05286, EC 1.2.1.3). Catalysed by aldehyde dehydrogenase (NAD+): ccrud_02785, ccrud_11055.
* 2-Chloromaleylacetate <=> 2-Maleylacetate. 2-Chloromaleylacetate + NADH <=> 2-Maleylacetate + NAD+ + Cl- (R05355, EC 1.3.1.32). Catalysed by maleylacetate reductase: ccrud_05570.
* 4-Chlorocatechol <=> 5-Chloro-2-hydroxymuconic semialdehyde. 4-Chlorocatechol + Oxygen <=> 5-Chloro-2-hydroxymuconic semialdehyde (R05406, EC 1.13.11.2). Catalysed by catechol 2,3-dioxygenase: ccrud_09125.
* (R,R)-Tartaric acid <=> 2-Hydroxy-3-oxosuccinate. (R,R)-Tartaric acid + NAD+ <=> 2-Hydroxy-3-oxosuccinate + NADH + H+ (R06180, EC 1.1.1.93). Catalysed by tartrate dehydrogenase/decarboxylase / D-malate dehydrogenase: ccrud_08145.
* (R)-Lipoate <=> Lipoyl-AMP. ATP + (R)-Lipoate <=> Diphosphate + Lipoyl-AMP (R07770, EC 6.3.1.20). Catalysed by lipoate---protein ligase: ccrud_05185.
* 2-Fluorobenzoate <=> 2-Fluorocyclohexadiene-cis,cis-1,2-diol-1-carboxylate. 2-Fluorobenzoate + NADH + H+ + Oxygen <=> 2-Fluorocyclohexadiene-cis,cis-1,2-diol-1-carboxylate + NAD+ (R08100, EC 1.14.12.10). Catalysed by benzoate/toluate 1,2-dioxygenase subunit alpha: ccrud_10700; benzoate/toluate 1,2-dioxygenase subunit beta: ccrud_10705; benzoate/toluate 1,2-dioxygenase reductase component: ccrud_10710.
* 3-Fluorobenzoate <=> 5-Fluorocyclohexadiene-cis,cis-1,2-diol-1-carboxylate. 3-Fluorobenzoate + NADH + H+ + Oxygen <=> 5-Fluorocyclohexadiene-cis,cis-1,2-diol-1-carboxylate + NAD+ (R08109, EC 1.14.12.10). Catalysed by benzoate/toluate 1,2-dioxygenase subunit alpha: ccrud_10700; benzoate/toluate 1,2-dioxygenase subunit beta: ccrud_10705; benzoate/toluate 1,2-dioxygenase reductase component: ccrud_10710.
* 5-Fluorocyclohexadiene-cis,cis-1,2-diol-1-carboxylate <=> 4-Fluorocatechol. 5-Fluorocyclohexadiene-cis,cis-1,2-diol-1-carboxylate + NAD+ <=> 4-Fluorocatechol + NADH + CO2 + H+ (R08112, EC 1.3.1.25). Catalysed by dihydroxycyclohexadiene carboxylate dehydrogenase: benD.
* 4-Fluorocatechol <=> 3-Fluoro-cis,cis-muconate. 4-Fluorocatechol + Oxygen <=> 3-Fluoro-cis,cis-muconate (R08115, EC 1.13.11.1). Catalysed by catechol 1,2-dioxygenase: ccrud_10695.
* 3-Fluoro-cis,cis-muconate <=> 4-Fluoromuconolactone (R08116, EC 5.5.1.1). Catalysed by muconate cycloisomerase: ccrud_10690.
* 4-Fluorobenzoate <=> 4-Fluorocyclohexadiene-cis,cis-1,2-diol-1-carboxylate. 4-Fluorobenzoate + NADH + H+ + Oxygen <=> 4-Fluorocyclohexadiene-cis,cis-1,2-diol-1-carboxylate + NAD+ (R08110, EC 1.14.12.10). Catalysed by benzoate/toluate 1,2-dioxygenase subunit alpha: ccrud_10700; benzoate/toluate 1,2-dioxygenase subunit beta: ccrud_10705; benzoate/toluate 1,2-dioxygenase reductase component: ccrud_10710.
* 4-Fluorocyclohexadiene-cis,cis-1,2-diol-1-carboxylate <=> 4-Fluorocatechol. 4-Fluorocyclohexadiene-cis,cis-1,2-diol-1-carboxylate + NAD+ <=> 4-Fluorocatechol + NADH + CO2 + H+ (R08113, EC 1.3.1.25). Catalysed by dihydroxycyclohexadiene carboxylate dehydrogenase: benD.
* 1D-chiro-Inositol <=> 1-Keto-D-chiro-inositol. 1D-chiro-Inositol + NAD+ <=> 1-Keto-D-chiro-inositol + NADH + H+ (R09951, EC 1.1.1.369). Catalysed by myo-inositol 2-dehydrogenase / D-chiro-inositol 1-dehydrogenase: ccrud_00855.
* Linamarin <=> Acetone cyanohydrin. Linamarin + H2O <=> Acetone cyanohydrin + beta-D-Glucose (R10040, EC 3.2.1.21). Catalysed by beta-glucosidase: ccrud_01650.
* (S)-2-Aminobutanoate <=> 2-Oxobutanoate. (S)-2-Aminobutanoate + 2-Oxoglutarate <=> 2-Oxobutanoate + L-Glutamate (R10991, EC 2.6.1.42). Catalysed by branched-chain amino acid aminotransferase: ccrud_09700.
* (R)-Lipoate <=> Enzyme N6-(lipoyl)lysine. ATP + (R)-Lipoate + [Lipoyl-carrier protein]-L-lysine <=> Protein N6-(lipoyl)lysine + AMP + Diphosphate (R11143, EC 6.3.1.20). Catalysed by lipoate---protein ligase: ccrud_05185.
* (R)-Lipoate <=> Lipoylprotein. ATP + (R)-Lipoate + Glycine cleavage system H <=> Lipoylprotein + AMP + Diphosphate (R12433, EC 6.3.1.20). Catalysed by lipoate---protein ligase: ccrud_05185.
* Dihydrolipoate <=> Dihydrolipoyl-AMP. ATP + Dihydrolipoate <=> Dihydrolipoyl-AMP + Diphosphate (R12434). Catalysed by lipoate---protein ligase: ccrud_05185.
* Daidzin <=> Daidzein. Daidzin + H2O <=> Daidzein + beta-D-Glucose (R13051, EC 3.2.1.21). Catalysed by beta-glucosidase: ccrud_01650.

Other genes on the map
* ccrud_05815: ATP synthase F0 subunit A [K02108]
* ccrud_05825: F0F1 ATP synthase subunit B [K02109]
* ccrud_05820: ATP synthase F0 subunit C [K02110]
* ccrud_05835: F0F1 ATP synthase subunit alpha [K02111; EC 7.1.2.2, 7.2.2.1]
* ccrud_05845: F0F1 ATP synthase subunit beta [K02112; EC 7.1.2.2, 7.2.2.1]
* ccrud_05830: F0F1 ATP synthase subunit delta [K02113]
* ccrud_05850: F0F1 ATP synthase subunit epsilon [K02114]
* ccrud_05840: F0F1 ATP synthase subunit gamma [K02115]
* ccrud_11335: cytochrome c oxidase subunit I [K02274; EC 7.1.1.9]
* ccrud_09630: cytochrome B [K02275; EC 7.1.1.9]
* ccrud_09620: cytochrome B [K02276; EC 7.1.1.9]
* ccrud_11925: glucosamine-6-phosphate deaminase [K02564; EC 3.5.99.6]
* ccrud_09480: cell division protein FtsI [K03587; EC 3.4.16.4]
* ccrud_10600: Rieske (2Fe-2S) protein [K03862; EC 1.14.13.82]
* ccrud_10605: flavodoxin [K03863]
* ccrud_07100: NADH dehydrogenase [K03885; EC 1.6.5.9]
* ccrud_09615: cytochrome C [K03889; EC 7.1.1.8]
* ccrud_09610: menaquinol-cytochrome C reductase [K03890; EC 7.1.1.8]
* ccrud_09605: menaquinol-cytochrome C reductase [K03891; EC 7.1.1.8]
* ccrud_00160: penicillin-binding protein [K05364]
* ccrud_03380: D-alanyl-D-alanine carboxypeptidase [K07258; EC 3.4.16.4]
* ccrud_12160: D-alanyl-D-alanine carboxypeptidase/D-alanyl-D-alanine-endopeptidase [K07259; EC 3.4.16.4, 3.4.21.-]
* ccrud_01005: hypothetical protein [K13686; EC 2.4.2.46]
* ccrud_13105: hypothetical protein [K13687; EC 2.4.2.-]
* ccrud_09625: cytochrome-c oxidase [K27109; EC 7.1.1.9]

Modules complete in this genome
* Lysine biosynthesis, DAP dehydrogenase pathway, aspartate => lysine (M00526)
* Valine/isoleucine biosynthesis, pyruvate => valine / 2-oxobutanoate => isoleucine (M00019)
* Serine biosynthesis, glycerate-3P => serine (M00020)
* Cysteine biosynthesis, serine => cysteine (M00021)
* Shikimate pathway, phosphoenolpyruvate + erythrose-4P => chorismate (M00022)
* Tryptophan biosynthesis, chorismate => tryptophan (M00023)
* Tetrahydrofolate biosynthesis, GTP => THF (M00126)
* C10-C20 isoprenoid biosynthesis, bacteria (M00364)
* C10-C20 isoprenoid biosynthesis, archaea (M00365)
* Histidine biosynthesis, PRPP => histidine (M00026)
* Ornithine biosynthesis, glutamate => ornithine (M00028)
* De novo purine biosynthesis, PRPP + glutamine => IMP (M00048)
* Adenine ribonucleotide biosynthesis, IMP => ADP,ATP (M00049)
* Guanine ribonucleotide biosynthesis, IMP => GDP,GTP (M00050)
* Pyrimidine ribonucleotide biosynthesis, UMP => UDP/UTP,CDP/CTP (M00052)
* Deoxyribonucleotide biosynthesis, ADP/GDP/CDP/UDP => dATP/dGTP/dCTP/dUTP (M00053)
* beta-Oxidation, acyl-CoA synthesis (M00086)
* Citrate cycle, first carbon oxidation, oxaloacetate => 2-oxoglutarate (M00010)
* Citrate cycle, second carbon oxidation, 2-oxoglutarate => oxaloacetate (M00011)
* Glyoxylate cycle (M00012)
* Glycolysis, core module involving three-carbon compounds (M00002)
* Gluconeogenesis, oxaloacetate => fructose-6P (M00003)
* Pentose phosphate pathway (Pentose phosphate cycle) (M00004)
* PRPP biosynthesis, ribose-5P => PRPP (M00005)
* Pentose phosphate pathway, oxidative phase, glucose-6P => ribulose-5P (M00006)
* Glycolysis (Embden-Meyerhof pathway), glucose => pyruvate (M00001)
* Pantothenate biosynthesis, valine/L-aspartate => pantothenate (M00119)
* Pentose phosphate pathway, non-oxidative phase, fructose-6P => ribose-5P (M00007)
* Citrate cycle (TCA cycle, Krebs cycle) (M00009)
* Proline biosynthesis, glutamate => proline (M00015)
* Lysine biosynthesis, succinyl-DAP pathway, aspartate => lysine (M00016)
* Methionine biosynthesis, aspartate => homoserine => methionine (M00017)
* Threonine biosynthesis, aspartate => homoserine => threonine (M00018)
* Coenzyme A biosynthesis, pantothenate => CoA (M00120)
* C5 isoprenoid biosynthesis, non-mevalonate pathway (M00096)
* Propanoyl-CoA metabolism, propanoyl-CoA => succinyl-CoA (M00741)
* Cytochrome bc1 complex respiratory unit (M00151)
* Cytochrome c oxidase, prokaryotes (M00155)
* UDP-Glc biosynthesis, Glc => UDP-Glc (M00549)
* Benzoate degradation, benzoate => catechol / methylbenzoate => methylcatechol (M00551)
* Catechol ortho-cleavage, catechol => 3-oxoadipate (M00568)
* Isoleucine biosynthesis, threonine => 2-oxobutanoate => isoleucine (M00570)
* F-type ATPase, prokaryotes and chloroplasts (M00157)
* Phosphate acetyltransferase-acetate kinase pathway, acetyl-CoA => acetate (M00579)
* Leucine biosynthesis, 2-oxoisovalerate => 2-oxoisocaproate (M00432)
* Fatty acid biosynthesis, elongation (M00083)
* CAM (Crassulacean acid metabolism), dark (M00168)
* Pyruvate oxidation, pyruvate => acetyl-CoA (M00307)
* Arginine biosynthesis, ornithine => arginine (M00844)
* dTDP-L-Rha biosynthesis, Glc-1P => dTDP-L-Rha (M00793)
* Lipoic acid biosynthesis, plants and bacteria, octanoyl-ACP => dihydrolipoyl-E2/H (M00881)
* Pyrimidine deoxyribonucleotide biosynthesis, UDP => dTTP (M00938)
* Proline degradation, proline => glutamate (M00970)
* Heme biosynthesis, bacteria, glutamyl-tRNA => coproporphyrin III => heme (M00926)
* UDP-GlcNAc biosynthesis, prokaryotes, Fru-6P => UDP-GlcNAc (M00909)
* Pyridoxal phosphate biosynthesis, R5P + glyceraldehyde-3P + glutamine => pyridoxal-P (M00916)
* Thiamine salvage pathway, HMP/HET => TMP (M00899)
* UDP-MurNAc biosynthesis, Fru-6P => UDP-MurNAc (M00995)
* Galactofuranan biosynthesis, decaprenyl phosphate + UDP-GlcNAc (+ dTDP-Rha/UDP-Galf) => GL-5 (M00888)
* Mycolic acid biosynthesis, meromycolic acid + alpha-carboxyacyl-CoA + trehalose => TMM => TDM/mAGP/GMM (M00887)
* UDP-Galf biosynthesis, UDP-Glc => UDP-Galf (M01004)
* Methylcitrate cycle (M00982)
* GDP-Man biosynthesis, Fru-6P => GDP-Man (M01000)

Related pathways
* Glycolysis / Gluconeogenesis; Citrate cycle (TCA cycle); Pentose phosphate pathway; Pentose and glucuronate interconversions; Fructose and mannose metabolism; Galactose metabolism; Ascorbate and aldarate metabolism; Fatty acid biosynthesis; Fatty acid degradation; Ubiquinone and other terpenoid-quinone biosynthesis; Oxidative phosphorylation; Arginine biosynthesis; Purine metabolism; Pyrimidine metabolism; Alanine, aspartate and glutamate metabolism; Glycine, serine and threonine metabolism; Monobactam biosynthesis; Cysteine and methionine metabolism; Valine, leucine and isoleucine degradation; Valine, leucine and isoleucine biosynthesis; Lysine biosynthesis; Lysine degradation; Arginine and proline metabolism; Carbapenem biosynthesis; Histidine metabolism; Tyrosine metabolism; Phenylalanine metabolism; Chlorocyclohexane and chlorobenzene degradation; Benzoate degradation; Fluorobenzoate degradation; Tryptophan metabolism; Phenylalanine, tyrosine and tryptophan biosynthesis; Novobiocin biosynthesis; beta-Alanine metabolism; Taurine and hypotaurine metabolism; Selenocompound metabolism; Cyanoamino acid metabolism; D-Amino acid metabolism; Glutathione metabolism; Starch and sucrose metabolism; Other types of O-glycan biosynthesis; Mannose type O-glycan biosynthesis; Amino sugar and nucleotide sugar metabolism; Streptomycin biosynthesis; Polyketide sugar unit biosynthesis; Acarbose and validamycin biosynthesis; O-Antigen nucleotide sugar biosynthesis; O-Antigen repeat unit biosynthesis; Exopolysaccharide biosynthesis; Peptidoglycan biosynthesis; Teichoic acid biosynthesis; Glycerolipid metabolism; Inositol phosphate metabolism; Glycerophospholipid metabolism; Pyruvate metabolism; Xylene degradation; Toluene degradation; Chloroalkane and chloroalkene degradation; Naphthalene degradation; Aminobenzoate degradation; Glyoxylate and dicarboxylate metabolism; Nitrotoluene degradation; Propanoate metabolism; Styrene degradation; Butanoate metabolism; C5-Branched dibasic acid metabolism; One carbon pool by folate; Methane metabolism; Carbon fixation by Calvin cycle; Other carbon fixation pathways; Thiamine metabolism; Riboflavin metabolism; Vitamin B6 metabolism; Nicotinate and nicotinamide metabolism; Pantothenate and CoA biosynthesis; Biotin metabolism; Lipoic acid metabolism; Folate biosynthesis; Porphyrin metabolism; Terpenoid backbone biosynthesis; Carotenoid biosynthesis; Nitrogen metabolism; Sulfur metabolism; Degradation of flavonoids; Biosynthesis of various antibiotics; Biosynthesis of various plant secondary metabolites
